One subsystem of AGORA2 Enterococcus faecalis DS16, a genome-scale metabolic model of Enterococcus faecalis DS16, version 2.01: 180 reactions and 118 genes.

reaction | equation | compartment | EC | gene rule | PMID
Demand for ATP, Cytosolic | ATP + H2O => ADP + H+ + phosphate | cytosol | - | - | -
DNA replication | => DNA replication | cytosol | - | UOC_RS14835 and UOC_RS03555 and UOC_RS06250 and UOC_RS14925 and UOC_RS10580 and UOC_RS06255 and UOC_RS03535 and UOC_RS10735 and (UOC_RS07080 or UOC_RS09215) and UOC_RS10275 and (UOC_RS17415 or UOC_RS04680 or UOC_RS03570) and UOC_RS10215 and UOC_RS13560 and UOC_RS07890 and UOC_RS03540 and unknown gene and UOC_RS16400 and unknown gene and UOC_RS10220 and UOC_RS03560 and UOC_RS10575 and UOC_RS16530 and UOC_RS10135 | -
Protein biosynthesis | => Protein biosynthesis | cytosol | - | UOC_RS04345 and UOC_RS13340 and UOC_RS04315 and UOC_RS12040 and UOC_RS04380 and UOC_RS07520 and UOC_RS13545 and unknown gene and UOC_RS06710 and UOC_RS15430 and UOC_RS04340 and UOC_RS13375 and UOC_RS03585 and UOC_RS14615 and UOC_RS07690 and UOC_RS04320 and UOC_RS13370 and UOC_RS04410 and UOC_RS16255 and UOC_RS10955 and UOC_RS13415 and UOC_RS04290 and UOC_RS04405 and UOC_RS16960 and UOC_RS04445 and UOC_RS14625 and UOC_RS07235 and UOC_RS04325 and UOC_RS03740 and (UOC_RS05795 or UOC_RS11165) and UOC_RS04335 and UOC_RS03530 and UOC_RS16485 and UOC_RS04455 and UOC_RS04360 and UOC_RS04395 and (UOC_RS16875 or UOC_RS04385) and (UOC_RS03330 or UOC_RS04010) and UOC_RS11710 and UOC_RS04330 and UOC_RS04415 and UOC_RS04435 and (UOC_RS14430 or UOC_RS13010) and UOC_RS07530 and UOC_RS04365 and UOC_RS12035 and UOC_RS04625 and UOC_RS08705 and UOC_RS04350 and (UOC_RS07910 or UOC_RS11635) and UOC_RS13675 and UOC_RS03750 and UOC_RS06275 and UOC_RS15025 and UOC_RS16280 and UOC_RS09765 and UOC_RS07230 and UOC_RS04370 and UOC_RS06270 and (UOC_RS15015 or UOC_RS16880 or UOC_RS14685) and UOC_RS16965 and UOC_RS04400 and UOC_RS16520 and UOC_RS03575 and UOC_RS04355 and UOC_RS04600 and UOC_RS04285 and UOC_RS04390 and UOC_RS03565 and UOC_RS08430 and UOC_RS04440 and UOC_RS04375 and UOC_RS14610 and UOC_RS06265 and UOC_RS07310 and UOC_RS13195 and UOC_RS08435 | -
RNA transcription | => RNA transcription | cytosol | - | UOC_RS16405 and UOC_RS04450 and UOC_RS10140 and UOC_RS10310 and UOC_RS16990 and UOC_RS16995 and UOC_RS08790 and unknown gene and UOC_RS11715 and UOC_RS03525 and UOC_RS08795 and UOC_RS09165 and unknown gene | -
Boundary reactions, cytosol, leaves the system: 2-(Hydroxymethyl)phenol; 4-Hydroxy-benzyl alcohol; 5-deoxyribose; 5-Methylthio-D-ribose; glycolaldehyde; Hydroquinone; Sodium; teichuronic acid (GlcA + GalNac, 45 repeating unit).
Boundary reactions, cytosol, both ways: 4,5-dihydroxy-2,3-pentanedione; Produced biomass; Peptidoglycan polymer (n-1 subunits).
Boundary reactions, extracellular space, both ways: 1,5-Diaminopentane; 2-Oxobutanoate; L-dopa; 4-Aminobenzoate; 4-Amino-5-hydroxymethyl-2-methylpyrimidine; 5-Fluorouracil; 5-Methyltetrahydrofolate; 7-Aminoclonazepam; Acetate; Acetaldehyde; N-acetyl-D-glucosamine; (R)-Acetoin; Adenine; Adenosine; Adenosylcobalamin; L-alanine; L-alanyl-L-aspartate; L-alanyl-L-glutamine; L-alanyl-L-glutamate; L-alanylglycine; L-alanyl-L-histidine; L-alanyl-L-leucine; L-alanyl-L-threonine; Allantoin; 7-Amino Nitrozepam; L-arabinose; Arbutin; L-arginine; Arsenobetaine; L-asparagine; L-aspartate; Biotin; calcium(2+); Cob(I)alamin; Cob(II)alamin; Cadmium; cellobiose; L-cysteinylglycine; Chloramphenicol; Choline; Choline sulfate; Citrate; Chloride; Carbon dioxide; Co2+; L-Carnitine; cytosine; crotonobetaine; Cu2+; L-cysteine; Clonazepam; Gemcitabine; 2,2-Difluorodeoxyuridine; Dopamine; 2-deoxy-D-ribose; Ethanolamine; Ethanol; 5-Fluorocytosine; Fe2+; Fe3+; Ferrichrome; Folate; Formate; D-Fructose; D-Galactose; galactitol; D-Glucosamine; gamma-butyrobetaine; D-glucose; D-gluconate; L-glutamine; L-glutamate; Glycine; Glycyl-L-asparagine; Glycyl-L-aspartate; glycine betaine; Glycerol; Gly-Cys; Glycyl-L-glutamine; Glycyl-L-glutamate; Glycylleucine; Glycyl-L-methionine; Glycylphenylalanine; Glycylproline; Glycyl-L-tyrosine; Guanine; proton; Water; Hydrogen sulfide; Hg2+; L-histidine; Hypoxanthine; L-isoleucine; potassium; Kestose (2 fru, 1 glc inulin-type fructo-oligosaccharide); Kestopentaose (4 fru, 1 glc inulin-type fructo-oligosaccharide); Kestotetraose (3 fru, 1 glc inulin-type fructo-oligosaccharide); L-lactate; Lactulose; Lactose; L-leucine; L-lysine; L-malate; Maltose; Maltohexaose; maltotriose; D-Mannose; D-Methionine; L-methionine; L-methionyl-L-alanine; L-methionine-R-sulfoxide; L-Methionine Sulfoxide; magnesium; Mn2+; D-Mannitol; Menaquinone 7; Menaquinone 8; Sodium; Nicotinate; Nitrosochloramphenicol; Ammonium; NMN; Nitrite; Nitrate; Nitrazepam, Benzalin, Neozepam; O2; Ornithine; Lead; L-phenylalanine; Protoheme; hydrogenphosphate; (R)-Pantothenate; Diphosphate; L-proline; Putrescine; Pyridoxamine; Pyridoxal; Pyridoxine; Pyruvate; Ubiquinone-8; R406; R788 (Fostamatinib); D-ribose; Riboflavin; Salicin; D-glucitol; L-serine; sulfate; Spermidine; Succinate.
Boundary reactions, extracellular space, both ways: Sucrose; 5,6,7,8-Tetrahydrofolate; Thiamin; L-threonine; trimethylamine; Trimethylamine N-oxide; Trehalose; L-tryptophan; Tyramine; L-tyrosine; uracil; Urea; L-valine; Xanthine; Zinc.

Genes: UOC_RS14835, UOC_RS03555, UOC_RS06250, UOC_RS14925, UOC_RS10580, UOC_RS06255, UOC_RS03535, UOC_RS10735, UOC_RS07080, UOC_RS09215, UOC_RS10275, UOC_RS17415, UOC_RS04680, UOC_RS03570, UOC_RS10215, UOC_RS13560, UOC_RS07890, UOC_RS03540, UOC_RS16400, UOC_RS10220, UOC_RS03560, UOC_RS10575, UOC_RS16530, UOC_RS10135, UOC_RS04345, UOC_RS13340, UOC_RS04315, UOC_RS12040, UOC_RS04380, UOC_RS07520, UOC_RS13545, UOC_RS06710, UOC_RS15430, UOC_RS04340, UOC_RS13375, UOC_RS03585, UOC_RS14615, UOC_RS07690, UOC_RS04320, UOC_RS13370, UOC_RS04410, UOC_RS16255, UOC_RS10955, UOC_RS13415, UOC_RS04290, UOC_RS04405, UOC_RS16960, UOC_RS04445, UOC_RS14625, UOC_RS07235, UOC_RS04325, UOC_RS03740, UOC_RS05795, UOC_RS11165, UOC_RS04335, UOC_RS03530, UOC_RS16485, UOC_RS04455, UOC_RS04360, UOC_RS04395, UOC_RS16875, UOC_RS04385, UOC_RS03330, UOC_RS04010, UOC_RS11710, UOC_RS04330, UOC_RS04415, UOC_RS04435, UOC_RS14430, UOC_RS13010, UOC_RS07530, UOC_RS04365, UOC_RS12035, UOC_RS04625, UOC_RS08705, UOC_RS04350, UOC_RS07910, UOC_RS11635, UOC_RS13675, UOC_RS03750, UOC_RS06275, UOC_RS15025, UOC_RS16280, UOC_RS09765, UOC_RS07230, UOC_RS04370, UOC_RS06270, UOC_RS15015, UOC_RS16880, UOC_RS14685, UOC_RS16965, UOC_RS04400, UOC_RS16520, UOC_RS03575, UOC_RS04355, UOC_RS04600, UOC_RS04285, UOC_RS04390, UOC_RS03565, UOC_RS08430, UOC_RS04440, UOC_RS04375, UOC_RS14610, UOC_RS06265, UOC_RS07310, UOC_RS13195, UOC_RS08435, UOC_RS16405, UOC_RS04450, UOC_RS10140, UOC_RS10310, UOC_RS16990, UOC_RS16995, UOC_RS08790, UOC_RS11715, UOC_RS03525, UOC_RS08795, UOC_RS09165

Subsystem: Exchange/demand reaction